# Carbon metabolism - Bacillus sp. LM 4-2
KEGG pathway balm01200
Organism: Bacillus sp. LM 4-2 (Prokaryotes > Bacteria > Bacilli > Bacillus)
The steps and any description are KEGG's general ones. This genome's genes are matched to them by orthology.
Class: Pathway map

[Pentose phosphate pathway (Pentose phosphate cycle) (module M00004, complete in this genome)]
1) beta-D-Glucose 6-phosphate => D-Glucono-1,5-lactone 6-phosphate. beta-D-Glucose 6-phosphate + NADP+ <=> D-Glucono-1,5-lactone 6-phosphate + NADPH + H+ (R02736, EC 1.1.1.363, 1.1.1.49). Catalysed by glucose-6-phosphate 1-dehydrogenase: BsLM_2338. Alternatively: beta-D-Glucose 6-phosphate + NAD+ <=> D-Glucono-1,5-lactone 6-phosphate + NADH + H+ (R10907, EC 1.1.1.363). Catalysed by glucose-6-phosphate 1-dehydrogenase: BsLM_2338.
2) D-Glucono-1,5-lactone 6-phosphate => 6-Phospho-D-gluconate. D-Glucono-1,5-lactone 6-phosphate + H2O <=> 6-Phospho-D-gluconate (R02035, EC 3.1.1.31). Catalysed by 6-phosphogluconolactonase: BsLM_1375.
3) 6-Phospho-D-gluconate => D-Ribulose 5-phosphate. 6-Phospho-D-gluconate + NADP+ <=> D-Ribulose 5-phosphate + CO2 + NADPH + H+ (R01528, EC 1.1.1.44). Catalysed by 6-phosphogluconate dehydrogenase: BsLM_2339, BsLM_2533, BsLM_4053. Alternatively: 6-Phospho-D-gluconate + NAD+ <=> D-Ribulose 5-phosphate + CO2 + NADH + H+ (R10221, EC 1.1.1.343). Catalysed by 6-phosphogluconate dehydrogenase: BsLM_2339, BsLM_2533, BsLM_4053.
4) D-Ribulose 5-phosphate <=> D-Xylulose 5-phosphate (R01529, EC 5.1.3.1). Catalysed by ribulose-phosphate 3-epimerase: BsLM_1677.
5) From the product of step 3: D-Ribulose 5-phosphate <=> D-Ribose 5-phosphate. D-Ribose 5-phosphate <=> D-Ribulose 5-phosphate (R01056, EC 5.3.1.6). Catalysed by ribose 5-phosphate isomerase B: BsLM_3719.
6) D-Ribose 5-phosphate + D-Xylulose 5-phosphate <=> Sedoheptulose 7-phosphate + D-Glyceraldehyde 3-phosphate. Sedoheptulose 7-phosphate + D-Glyceraldehyde 3-phosphate <=> D-Ribose 5-phosphate + D-Xylulose 5-phosphate (R01641, EC 2.2.1.1). Catalysed by transketolase: BsLM_1896.
7) Sedoheptulose 7-phosphate + D-Glyceraldehyde 3-phosphate <=> D-Erythrose 4-phosphate + D-Fructose 6-phosphate (R08575, EC 2.2.1.2). Catalysed by transaldolase: BsLM_3739.
8) D-Erythrose 4-phosphate + D-Xylulose 5-phosphate <=> D-Fructose 6-phosphate + D-Glyceraldehyde 3-phosphate. D-Fructose 6-phosphate + D-Glyceraldehyde 3-phosphate <=> D-Erythrose 4-phosphate + D-Xylulose 5-phosphate (R01067, EC 2.2.1.1). Catalysed by transketolase: BsLM_1896.
9) D-Fructose 6-phosphate <=> alpha-D-Glucose 6-phosphate. alpha-D-Glucose 6-phosphate <=> D-Fructose 6-phosphate (R13199, EC 5.3.1.9). Catalysed by glucose-6-phosphate isomerase: BsLM_3129.
10) alpha-D-Glucose 6-phosphate <=> beta-D-Glucose 6-phosphate (R02739, EC 5.3.1.9). Catalysed by glucose-6-phosphate isomerase: BsLM_3129.

[Glycolysis (Embden-Meyerhof pathway), glucose => pyruvate (module M00001, complete in this genome)]
1) alpha-D-Glucose => alpha-D-Glucose 6-phosphate. ATP + alpha-D-Glucose <=> ADP + alpha-D-Glucose 6-phosphate (R01786, EC 2.7.1.2). Catalysed by glucokinase: BsLM_2443.
2) alpha-D-Glucose 6-phosphate <=> D-Fructose 6-phosphate. Reaction R13199 (BsLM_3129), as in step 9 of module M00004.
3) D-Fructose 6-phosphate => D-Fructose 1,6-bisphosphate. ATP + D-Fructose 6-phosphate <=> ADP + D-Fructose 1,6-bisphosphate (R00756, EC 2.7.1.11). Catalysed by 6-phosphofructokinase 1: BsLM_2899.
4) D-Fructose 1,6-bisphosphate <=> Glycerone phosphate + D-Glyceraldehyde 3-phosphate (R01068, EC 4.1.2.13). Catalysed by fructose-bisphosphate aldolase, class II: BsLM_3740.
5) Glycerone phosphate <=> D-Glyceraldehyde 3-phosphate. D-Glyceraldehyde 3-phosphate <=> Glycerone phosphate (R01015, EC 5.3.1.1). Catalysed by triosephosphate isomerase (TIM): BsLM_3397.
6) D-Glyceraldehyde 3-phosphate <=> 3-Phospho-D-glyceroyl phosphate. D-Glyceraldehyde 3-phosphate + Orthophosphate + NAD+ <=> 3-Phospho-D-glyceroyl phosphate + NADH + H+ (R01061, EC 1.2.1.12, 1.2.1.59). Catalysed by glyceraldehyde 3-phosphate dehydrogenase (phosphorylating): BsLM_3399; glyceraldehyde-3-phosphate dehydrogenase (NAD(P)+) (phosphorylating): BsLM_2881. Alternatively: D-Glyceraldehyde 3-phosphate + Orthophosphate + NADP+ <=> 3-Phospho-D-glyceroyl phosphate + NADPH + H+ (R01063, EC 1.2.1.59). Catalysed by glyceraldehyde-3-phosphate dehydrogenase (NAD(P)+) (phosphorylating): BsLM_2881.
7) 3-Phospho-D-glyceroyl phosphate <=> 3-Phospho-D-glycerate. ATP + 3-Phospho-D-glycerate <=> ADP + 3-Phospho-D-glyceroyl phosphate (R01512, EC 2.7.2.3). Catalysed by phosphoglycerate kinase: BsLM_3398.
8) 3-Phospho-D-glycerate <=> 2-Phospho-D-glycerate. 2-Phospho-D-glycerate <=> 3-Phospho-D-glycerate (R01518, EC 5.4.2.12). Catalysed by 2,3-bisphosphoglycerate-independent phosphoglycerate mutase: BsLM_3396.
9) 2-Phospho-D-glycerate <=> Phosphoenolpyruvate. 2-Phospho-D-glycerate <=> Phosphoenolpyruvate + H2O (R00658, EC 4.2.1.11). Catalysed by enolase 1/2/3: BsLM_3395.
10) Phosphoenolpyruvate => Pyruvate. ATP + Pyruvate <=> ADP + Phosphoenolpyruvate (R00200, EC 2.7.1.40). Catalysed by pyruvate kinase: BsLM_2898.

[Citrate cycle (TCA cycle, Krebs cycle) (module M00009, complete in this genome)]
1) Acetyl-CoA + Oxaloacetate <=> Citrate. Citrate + CoA <=> Acetyl-CoA + H2O + Oxaloacetate (R00351, EC 2.3.3.1, 2.3.3.5). Catalysed by citrate synthase: BsLM_0984, BsLM_2368, BsLM_2894.
2) Citrate => Isocitrate. Citrate <=> cis-Aconitate + H2O (R01325, EC 4.2.1.3). Catalysed by aconitate hydratase: BsLM_1907. Then: Isocitrate <=> cis-Aconitate + H2O (R01900, EC 4.2.1.3). Catalysed by aconitate hydratase: BsLM_1907. Alternatively: Citrate <=> Isocitrate (R01324, EC 4.2.1.3). Catalysed by aconitate hydratase: BsLM_1907.
3) Isocitrate => 2-Oxoglutarate. Isocitrate + NADP+ <=> Oxalosuccinate + NADPH + H+ (R01899, EC 1.1.1.42). Catalysed by isocitrate dehydrogenase: BsLM_2893. Then: Oxalosuccinate <=> 2-Oxoglutarate + CO2 (R00268, EC 1.1.1.42). Catalysed by isocitrate dehydrogenase: BsLM_2893. Alternatively: Isocitrate + NADP+ <=> 2-Oxoglutarate + CO2 + NADPH + H+ (R00267, EC 1.1.1.42). Catalysed by isocitrate dehydrogenase: BsLM_2893.
4) 2-Oxoglutarate + Enzyme N6-(lipoyl)lysine => [Dihydrolipoyllysine-residue succinyltransferase] S-succinyldihydrolipoyllysine. 2-Oxoglutarate + Thiamin diphosphate <=> 3-Carboxy-1-hydroxypropyl-ThPP + CO2 (R00621, EC 1.2.4.2). Catalysed by 2-oxoglutarate dehydrogenase E1 component: BsLM_2059. Then: 3-Carboxy-1-hydroxypropyl-ThPP + Enzyme N6-(lipoyl)lysine <=> [Dihydrolipoyllysine-residue succinyltransferase] S-succinyldihydrolipoyllysine + Thiamin diphosphate (R03316, EC 1.2.4.2). Catalysed by 2-oxoglutarate dehydrogenase E1 component: BsLM_2059. Alternatively: 2-Oxoglutarate + Enzyme N6-(lipoyl)lysine <=> [Dihydrolipoyllysine-residue succinyltransferase] S-succinyldihydrolipoyllysine + CO2 (R01700, EC 1.2.4.2). Catalysed by 2-oxoglutarate dehydrogenase E1 component: BsLM_2059.
5) [Dihydrolipoyllysine-residue succinyltransferase] S-succinyldihydrolipoyllysine => Succinyl-CoA + Enzyme N6-(dihydrolipoyl)lysine. Succinyl-CoA + Enzyme N6-(dihydrolipoyl)lysine <=> CoA + [Dihydrolipoyllysine-residue succinyltransferase] S-succinyldihydrolipoyllysine (R02570, EC 2.3.1.61). Catalysed by 2-oxoglutarate dehydrogenase E2 component (dihydrolipoamide succinyltransferase): BsLM_2058.
6) Enzyme N6-(dihydrolipoyl)lysine => Enzyme N6-(lipoyl)lysine. Enzyme N6-(dihydrolipoyl)lysine + NAD+ <=> Enzyme N6-(lipoyl)lysine + NADH + H+ (R07618, EC 1.8.1.4). Catalysed by dihydrolipoyl dehydrogenase: BsLM_0845, BsLM_1555, BsLM_2360.
7) Succinyl-CoA <=> Succinate. ATP + Succinate + CoA <=> ADP + Orthophosphate + Succinyl-CoA (R00405, EC 6.2.1.5). Catalysed by succinyl-CoA synthetase alpha subunit: BsLM_1707; succinyl-CoA synthetase beta subunit: BsLM_1706.
8) Succinate <=> Fumarate. Quinone + Succinate <=> Hydroquinone + Fumarate (R02164, EC 1.3.5.1). Catalysed by succinate dehydrogenase flavoprotein subunit: BsLM_2823; succinate dehydrogenase iron-sulfur subunit: BsLM_2822; succinate dehydrogenase cytochrome b subunit: BsLM_2824.
9) Fumarate <=> (S)-Malate. (S)-Malate <=> Fumarate + H2O (R01082, EC 4.2.1.2). Catalysed by fumarate hydratase, class II: BsLM_3306.
10) (S)-Malate <=> Oxaloacetate. (S)-Malate + NAD+ <=> Oxaloacetate + NADH + H+ (R00342, EC 1.1.1.37). Catalysed by malate dehydrogenase: BsLM_2892.

[Methylcitrate cycle (module M00982, complete in this genome)]
1) Oxaloacetate + Propanoyl-CoA <=> 2-Methylcitrate. 2-Methylcitrate + CoA <=> Propanoyl-CoA + Oxaloacetate + H2O (R00931, EC 2.3.3.5). Catalysed by 2-methylcitrate synthase: BsLM_2894.
2) 2-Methylcitrate => 2-Methyl-trans-aconitate. Reaction R11263. No gene is listed for this step.
3) 2-Methyl-trans-aconitate => (Z)-But-2-ene-1,2,3-tricarboxylate. Reaction R11264. No gene is listed for this step.
* Alternative to steps 2-3: 2-Methylcitrate => (Z)-But-2-ene-1,2,3-tricarboxylate. 2-Methylcitrate <=> (Z)-But-2-ene-1,2,3-tricarboxylate + H2O (R04424, EC 4.2.1.79). Catalysed by 2-methylcitrate dehydratase: BsLM_2367.
4) (Z)-But-2-ene-1,2,3-tricarboxylate <=> (2S,3R)-3-Hydroxybutane-1,2,3-tricarboxylate. (2S,3R)-3-Hydroxybutane-1,2,3-tricarboxylate <=> (Z)-But-2-ene-1,2,3-tricarboxylate + H2O (R04425, EC 4.2.1.99). Catalysed by aconitate hydratase A / 2-methylisocitrate dehydratase: BsLM_1907.
5) (2S,3R)-3-Hydroxybutane-1,2,3-tricarboxylate <=> Succinate. (2S,3R)-3-Hydroxybutane-1,2,3-tricarboxylate <=> Pyruvate + Succinate (R00409, EC 4.1.3.30). Catalysed by methylisocitrate lyase: BsLM_2366.
6) Succinate <=> Fumarate. Reaction R02164 (BsLM_2823, BsLM_2822, BsLM_2824), as in step 8 of module M00009.
7) Fumarate <=> (S)-Malate. Reaction R01082 (BsLM_3306), as in step 9 of module M00009.
8) (S)-Malate <=> Oxaloacetate. Reaction R00342 (BsLM_2892), as in step 10 of module M00009.

[Formaldehyde assimilation, ribulose monophosphate pathway (module M00345, complete in this genome)]
1) D-Ribulose 5-phosphate + Formaldehyde <=> D-arabino-Hex-3-ulose 6-phosphate (R05338, EC 4.1.2.43). Catalysed by 3-hexulose-6-phosphate synthase: BsLM_0362.
2) D-arabino-Hex-3-ulose 6-phosphate <=> D-Fructose 6-phosphate (R05339, EC 5.3.1.27). Catalysed by 6-phospho-3-hexuloisomerase: BsLM_0361.
3) D-Fructose 6-phosphate => D-Fructose 1,6-bisphosphate. Reaction R00756 (BsLM_2899), as in step 3 of module M00001.
4) D-Fructose 1,6-bisphosphate <=> D-Glyceraldehyde 3-phosphate. Reaction R01068 (BsLM_3740), as in step 4 of module M00001.

[Glycine cleavage system (module M00621, complete in this genome)]
1) Glycine + Lipoylprotein <=> [Protein]-S8-aminomethyldihydrolipoyllysine + CO2 (R03425, EC 1.4.4.2). Catalysed by glycine cleavage system P protein (glycine dehydrogenase) subunit 1: BsLM_2412; glycine cleavage system P protein (glycine dehydrogenase) subunit 2: BsLM_2411.
2) [Protein]-S8-aminomethyldihydrolipoyllysine + Tetrahydrofolate <=> Dihydrolipoylprotein + 5,10-Methylenetetrahydrofolate + Ammonia (R04125, EC 2.1.2.10). Catalysed by glycine cleavage system T protein (aminomethyltransferase): BsLM_2413.
3) Dihydrolipoylprotein => Lipoylprotein. Dihydrolipoylprotein + NAD+ <=> Lipoylprotein + NADH + H+ (R03815, EC 1.8.1.4). Catalysed by dihydrolipoyl dehydrogenase: BsLM_0845, BsLM_1555, BsLM_2360.
4) From the substrate of step 2: Glycine + Tetrahydrofolate => Ammonia + 5,10-Methylenetetrahydrofolate. Glycine + Tetrahydrofolate + NAD+ <=> 5,10-Methylenetetrahydrofolate + Ammonia + CO2 + NADH + H+ (R01221, EC 1.4.1.27). Catalysed by glycine cleavage system P protein (glycine dehydrogenase) subunit 1: BsLM_2412; glycine cleavage system P protein (glycine dehydrogenase) subunit 2: BsLM_2411; dihydrolipoyl dehydrogenase: BsLM_0845, BsLM_1555, BsLM_2360; glycine cleavage system T protein (aminomethyltransferase): BsLM_2413; glycine cleavage system H protein: BsLM_3281.

[Serine biosynthesis, glycerate-3P => serine (module M00020, complete in this genome)]
1) 3-Phospho-D-glycerate => 3-Phosphonooxypyruvate. 3-Phospho-D-glycerate + NAD+ <=> 3-Phosphonooxypyruvate + NADH + H+ (R01513, EC 1.1.1.95). Catalysed by D-3-phosphoglycerate dehydrogenase / 2-oxoglutarate reductase: BsLM_1974, BsLM_2253.
2) 3-Phosphonooxypyruvate => O-Phospho-L-serine. O-Phospho-L-serine + 2-Oxoglutarate <=> 3-Phosphonooxypyruvate + L-Glutamate (R04173, EC 2.6.1.52). Catalysed by phosphoserine aminotransferase: BsLM_1043.
3) O-Phospho-L-serine => L-Serine. O-Phospho-L-serine + H2O <=> L-Serine + Orthophosphate (R00582, EC 3.1.3.3). Catalysed by phosphoserine phosphatase: BsLM_2873.

[Cysteine biosynthesis, serine => cysteine (module M00021, complete in this genome)]
1) L-Serine => O-Acetyl-L-serine. L-Serine + Acetyl-CoA <=> O-Acetyl-L-serine + CoA (R00586, EC 2.3.1.30). Catalysed by serine O-acetyltransferase: BsLM_0101.
2) O-Acetyl-L-serine + Hydrogen sulfide => L-Cysteine. O-Acetyl-L-serine + Hydrogen sulfide <=> L-Cysteine + Acetate (R00897, EC 2.5.1.47). Catalysed by cysteine synthase: BsLM_0078, BsLM_2983.

[Phosphate acetyltransferase-acetate kinase pathway, acetyl-CoA => acetate (module M00579, complete in this genome)]
1) Acetyl-CoA <=> Acetyl phosphate. Acetyl-CoA + Orthophosphate <=> CoA + Acetyl phosphate (R00230, EC 2.3.1.8). Catalysed by phosphate acetyltransferase: BsLM_3796.
2) Acetyl phosphate <=> Acetate. ATP + Acetate <=> ADP + Acetyl phosphate (R00315, EC 2.7.2.1). Catalysed by acetate kinase: BsLM_2930.

[Reductive pentose phosphate cycle (Calvin cycle) (module M00165, partly present)]
1) CO2 + D-Ribulose 1,5-bisphosphate => 3-Phospho-D-glycerate. Reaction R00024. No gene is listed for this step.
2) 3-Phospho-D-glycerate <=> 3-Phospho-D-glyceroyl phosphate. Reaction R01512 (BsLM_3398), as in step 7 of module M00001.
3) 3-Phospho-D-glyceroyl phosphate <=> D-Glyceraldehyde 3-phosphate. Reaction R01061 (BsLM_3399, BsLM_2881), as in step 6 of module M00001. Alternatively: Reaction R01063 (BsLM_2881), as in step 6 of module M00001.
4) D-Glyceraldehyde 3-phosphate <=> Glycerone phosphate. Reaction R01015 (BsLM_3397), as in step 5 of module M00001.
5) D-Glyceraldehyde 3-phosphate + Glycerone phosphate <=> D-Fructose 1,6-bisphosphate. Reaction R01068 (BsLM_3740), as in step 4 of module M00001.
6) D-Fructose 1,6-bisphosphate => D-Fructose 6-phosphate. D-Fructose 1,6-bisphosphate + H2O <=> D-Fructose 6-phosphate + Orthophosphate (R00762, EC 3.1.3.11). Catalysed by fructose-1,6-bisphosphatase II: BsLM_3737.
7) D-Fructose 6-phosphate + D-Glyceraldehyde 3-phosphate <=> D-Erythrose 4-phosphate + D-Xylulose 5-phosphate. Reaction R01067 (BsLM_1896), as in step 8 of module M00004.
8) D-Erythrose 4-phosphate + Glycerone phosphate => Sedoheptulose 1,7-bisphosphate. Sedoheptulose 1,7-bisphosphate <=> Glycerone phosphate + D-Erythrose 4-phosphate (R01829, EC 4.1.2.13). Catalysed by fructose-bisphosphate aldolase, class II: BsLM_3740.
9) From the product of step 7: D-Erythrose 4-phosphate + D-Fructose 6-phosphate <=> Sedoheptulose 7-phosphate + D-Glyceraldehyde 3-phosphate. Reaction R08575 (BsLM_3739), as in step 7 of module M00004.
10) From the product of step 8: Sedoheptulose 1,7-bisphosphate => Sedoheptulose 7-phosphate. Reaction R01845. No gene is listed for this step.
11) Sedoheptulose 7-phosphate + D-Glyceraldehyde 3-phosphate <=> D-Ribose 5-phosphate + D-Xylulose 5-phosphate. Reaction R01641 (BsLM_1896), as in step 6 of module M00004.
12) D-Ribose 5-phosphate <=> D-Ribulose 5-phosphate. Reaction R01056 (BsLM_3719), as in step 5 of module M00004.
13) From the product of step 11: D-Xylulose 5-phosphate <=> D-Ribulose 5-phosphate. Reaction R01529 (BsLM_1677), as in step 4 of module M00004.
14) D-Ribulose 5-phosphate => D-Ribulose 1,5-bisphosphate. Reaction R01523. No gene is listed for this step.

[Semi-phosphorylative Entner-Doudoroff pathway, gluconate => glycerate-3P (module M00308, partly present)]
1) D-Gluconic acid => 2-Dehydro-3-deoxy-D-gluconate. Reaction R01538. No gene is listed for this step.
2) 2-Dehydro-3-deoxy-D-gluconate => 2-Dehydro-3-deoxy-6-phospho-D-gluconate. ATP + 2-Dehydro-3-deoxy-D-gluconate <=> ADP + 2-Dehydro-3-deoxy-6-phospho-D-gluconate (R01541, EC 2.7.1.45). Catalysed by 2-dehydro-3-deoxygluconokinase: BsLM_2154.
3) 2-Dehydro-3-deoxy-6-phospho-D-gluconate <=> D-Glyceraldehyde 3-phosphate + Pyruvate (R05605, EC 4.1.2.14). Catalysed by 2-dehydro-3-deoxyphosphogluconate aldolase / (4S)-4-hydroxy-2-oxoglutarate aldolase: BsLM_2153.
4) D-Glyceraldehyde 3-phosphate <=> 3-Phospho-D-glyceroyl phosphate. Reaction R01061 (BsLM_3399, BsLM_2881), as in step 6 of module M00001. Alternatively: Reaction R01063 (BsLM_2881), as in step 6 of module M00001.
5) 3-Phospho-D-glyceroyl phosphate <=> 3-Phospho-D-glycerate. Reaction R01512 (BsLM_3398), as in step 7 of module M00001.

[Further reactions]
* Acetyl-CoA => Malonyl-CoA. ATP + Acetyl-CoA + HCO3- <=> ADP + Orthophosphate + Malonyl-CoA (R00742, EC 6.4.1.2). Catalysed by acetyl-CoA carboxylase, biotin carboxylase subunit: BsLM_1935, BsLM_2390; acetyl-CoA carboxylase carboxyl transferase subunit alpha: BsLM_2900; acetyl-CoA carboxylase carboxyl transferase subunit beta: BsLM_2901; acetyl-CoA carboxylase biotin carboxyl carrier protein: BsLM_1934, BsLM_2391.
* Propanoyl-CoA => (S)-Methylmalonyl-CoA. ATP + Propanoyl-CoA + HCO3- <=> ADP + Orthophosphate + (S)-Methylmalonyl-CoA (R01859, EC 6.4.1.3). Catalysed by propionyl-CoA carboxylase beta subunit: BsLM_2346.
* (S)-Methylmalonyl-CoA => (R)-Methylmalonyl-CoA. (R)-Methylmalonyl-CoA <=> (S)-Methylmalonyl-CoA (R02765, EC 5.1.99.1). Catalysed by methylmalonyl-CoA/ethylmalonyl-CoA epimerase: BsLM_2347.
* Crotonoyl-CoA <=> (S)-3-Hydroxybutanoyl-CoA. (S)-3-Hydroxybutanoyl-CoA <=> Crotonoyl-CoA + H2O (R03026, EC 4.2.1.150). Catalysed by short-chain-enoyl-CoA hydratase: BsLM_1932.
* (S)-3-Hydroxybutanoyl-CoA <=> Acetoacetyl-CoA. (S)-3-Hydroxybutanoyl-CoA + NAD+ <=> Acetoacetyl-CoA + NADH + H+ (R01975, EC 1.1.1.35). Catalysed by 3-hydroxyacyl-CoA dehydrogenase: BsLM_3285.
* Acetoacetyl-CoA <=> Acetyl-CoA. 2 Acetyl-CoA <=> CoA + Acetoacetyl-CoA (R00238, EC 2.3.1.9). Catalysed by acetyl-CoA C-acetyltransferase: BsLM_1078, BsLM_2371.
* (2S)-Ethylmalonyl-CoA <=> (2R)-Ethylmalonyl-CoA (R09979, EC 5.1.99.1). Catalysed by methylmalonyl-CoA/ethylmalonyl-CoA epimerase: BsLM_2347.
* Pyruvate => Oxaloacetate. ATP + Pyruvate + HCO3- <=> ADP + Orthophosphate + Oxaloacetate (R00344, EC 6.4.1.1). Catalysed by pyruvate carboxylase: BsLM_1582.
* Hydrogen peroxide => Oxygen. 2 Hydrogen peroxide <=> Oxygen + 2 H2O (R00009, EC 1.11.1.6). Catalysed by catalase: BsLM_0919, BsLM_3902, BsLM_3946.
* Glycine => L-Serine. 5,10-Methylenetetrahydrofolate + Glycine + H2O <=> Tetrahydrofolate + L-Serine (R00945, EC 2.1.2.1). Catalysed by glycine hydroxymethyltransferase: BsLM_3717.
* (S)-Malate <=> Pyruvate. (S)-Malate + NAD+ <=> Pyruvate + CO2 + NADH + H+ (R00214, EC 1.1.1.38). Catalysed by malate dehydrogenase (oxaloacetate-decarboxylating): BsLM_2306, BsLM_2902, BsLM_2974, BsLM_3732.
* Acetate => Acetyl-CoA. ATP + Acetate + CoA <=> AMP + Diphosphate + Acetyl-CoA (R00235, EC 6.2.1.1). Catalysed by acetyl-CoA synthetase: BsLM_2940, BsLM_2954.
* 10-Formyltetrahydrofolate => 5,10-Methenyltetrahydrofolate. 5,10-Methenyltetrahydrofolate + H2O <=> 10-Formyltetrahydrofolate + H+ (R01655, EC 3.5.4.9). Catalysed by methylenetetrahydrofolate dehydrogenase (NADP+) / methenyltetrahydrofolate cyclohydrolase: BsLM_2387.
* 5,10-Methenyltetrahydrofolate => 5,10-Methylenetetrahydrofolate. 5,10-Methylenetetrahydrofolate + NADP+ <=> 5,10-Methenyltetrahydrofolate + NADPH (R01220, EC 1.5.1.5). Catalysed by methylenetetrahydrofolate dehydrogenase (NADP+) / methenyltetrahydrofolate cyclohydrolase: BsLM_2387.
* Propanoyl-CoA => Propenoyl-CoA. Electron-transferring flavoprotein + Propanoyl-CoA <=> Reduced electron-transferring flavoprotein + Propenoyl-CoA (R04432, EC 1.3.8.1). Catalysed by butyryl-CoA dehydrogenase: BsLM_3745.
* 3-Oxopropanoate => Acetyl-CoA. 3-Oxopropanoate + CoA + NAD+ <=> Acetyl-CoA + CO2 + NADH + H+ (R00705, EC 1.2.1.18, 1.2.1.27). Catalysed by malonate-semialdehyde dehydrogenase (acetylating) / methylmalonate-semialdehyde dehydrogenase: BsLM_4019.
* 3-Oxopropanoate => Acetyl-CoA. 3-Oxopropanoate + CoA + NADP+ <=> Acetyl-CoA + CO2 + NADPH + H+ (R00706, EC 1.2.1.18). Catalysed by malonate-semialdehyde dehydrogenase (acetylating) / methylmalonate-semialdehyde dehydrogenase: BsLM_4019.
* Oxaloacetate => Phosphoenolpyruvate. ATP + Oxaloacetate <=> ADP + Phosphoenolpyruvate + CO2 (R00341, EC 4.1.1.49). Catalysed by phosphoenolpyruvate carboxykinase (ATP): BsLM_3042.
* D-Ribose 5-phosphate <=> 5-Phospho-alpha-D-ribose 1-diphosphate. ATP + D-Ribose 5-phosphate <=> AMP + 5-Phospho-alpha-D-ribose 1-diphosphate (R01049, EC 2.7.6.1). Catalysed by ribose-phosphate pyrophosphokinase: BsLM_0056.
* Pyruvate => Acetyl-CoA. Pyruvate + CoA + NAD+ <=> Acetyl-CoA + CO2 + NADH + H+ (R00209, EC 1.2.1.104). Catalysed by pyruvate dehydrogenase E1 component subunit alpha: BsLM_1551; pyruvate dehydrogenase E1 component subunit beta: BsLM_1552, BsLM_1553; dihydrolipoyl dehydrogenase: BsLM_0845, BsLM_1555, BsLM_2360; pyruvate dehydrogenase E2 component (dihydrolipoyllysine-residue acetyltransferase): BsLM_0844, BsLM_1554.
* Butanoyl-CoA => Crotonoyl-CoA. Butanoyl-CoA + FAD <=> FADH2 + Crotonoyl-CoA (R01175, EC 1.3.8.1). Catalysed by butyryl-CoA dehydrogenase: BsLM_3745.
* (S)-3-Hydroxybutanoyl-CoA <=> Acetoacetyl-CoA. (S)-3-Hydroxybutanoyl-CoA + NADP+ <=> Acetoacetyl-CoA + NADPH + H+ (R01976, EC 1.1.1.157). Catalysed by 3-hydroxybutyryl-CoA dehydrogenase: BsLM_2370.
* 2-Oxoglutarate => Succinyl-CoA. 2-Oxoglutarate + CoA + NAD+ <=> Succinyl-CoA + CO2 + NADH + H+ (R08549, EC 1.2.1.105). Catalysed by 2-oxoglutarate dehydrogenase E1 component: BsLM_2059; dihydrolipoyl dehydrogenase: BsLM_0845, BsLM_1555, BsLM_2360; 2-oxoglutarate dehydrogenase E2 component (dihydrolipoamide succinyltransferase): BsLM_2058.
* alpha-D-Glucose 6-phosphate <=> beta-D-Fructose 6-phosphate (R02740, EC 5.3.1.9). Catalysed by glucose-6-phosphate isomerase: BsLM_3129.
* L-Serine => Ammonia + Pyruvate. L-Serine <=> Pyruvate + Ammonia (R00220, EC 4.3.1.17, 4.3.1.19). Catalysed by L-serine dehydratase: BsLM_1682, BsLM_1683; threonine dehydratase: BsLM_2119.
* Formate => CO2. Formate + NAD+ <=> H+ + CO2 + NADH (R00519, EC 1.17.1.9). Catalysed by formate dehydrogenase major subunit: BsLM_1278, BsLM_2691.
* D-Gluconic acid => 6-Phospho-D-gluconate. ATP + D-Gluconic acid <=> ADP + 6-Phospho-D-gluconate (R01737, EC 2.7.1.12). Catalysed by gluconokinase: BsLM_4051.
* Formaldehyde => Formate. Formaldehyde + NAD+ + H2O <=> Formate + NADH + H+ (R00604, EC 1.2.1.46). Catalysed by glutathione-independent formaldehyde dehydrogenase: BsLM_4067.
* Formaldehyde => Formate. S-(Hydroxymethyl)glutathione + NAD+ <=> S-Formylglutathione + NADH + H+ (R06983, EC 1.1.1.284). Catalysed by S-(hydroxymethyl)glutathione dehydrogenase / alcohol dehydrogenase: BsLM_2649.
* Links beta-D-Glucose and D-Glucono-1,5-lactone. beta-D-Glucose + NAD+ <=> D-Glucono-1,5-lactone + NADH + H+ (R01520, EC 1.1.1.47). Catalysed by glucose 1-dehydrogenase: BsLM_0295, BsLM_0414.
* Links beta-D-Glucose and D-Glucono-1,5-lactone. beta-D-Glucose + NADP+ <=> D-Glucono-1,5-lactone + NADPH + H+ (R01521, EC 1.1.1.47). Catalysed by glucose 1-dehydrogenase: BsLM_0295, BsLM_0414.

[Modules complete in this genome]
* Serine biosynthesis, glycerate-3P => serine (M00020)
* Cysteine biosynthesis, serine => cysteine (M00021)
* Formaldehyde assimilation, ribulose monophosphate pathway (M00345)
* Citrate cycle, first carbon oxidation, oxaloacetate => 2-oxoglutarate (M00010)
* Citrate cycle, second carbon oxidation, 2-oxoglutarate => oxaloacetate (M00011)
* Glycolysis, core module involving three-carbon compounds (M00002)
* Pentose phosphate pathway (Pentose phosphate cycle) (M00004)
* PRPP biosynthesis, ribose-5P => PRPP (M00005)
* Pentose phosphate pathway, oxidative phase, glucose-6P => ribulose-5P (M00006)
* Glycolysis (Embden-Meyerhof pathway), glucose => pyruvate (M00001)
* Pentose phosphate pathway, non-oxidative phase, fructose-6P => ribose-5P (M00007)
* Citrate cycle (TCA cycle, Krebs cycle) (M00009)
* Glycine cleavage system (M00621)
* Phosphate acetyltransferase-acetate kinase pathway, acetyl-CoA => acetate (M00579)
* Pyruvate oxidation, pyruvate => acetyl-CoA (M00307)
* Methylcitrate cycle (M00982)
